A KEGG organism pathway
Organism: Bacillus thuringiensis serovar finitimus YBT-020 (Prokaryotes > Bacteria > Bacilli > Bacillus)
The steps and any description are KEGG's general ones. This genome's genes are matched to them by orthology.

Genes:
- YBT020_00250: transcription-repair coupling factor [K03723; EC 5.6.2.4]
- uvrA (YBT020_25705): excinuclease ABC subunit A [K03701]
- YBT020_25710: excinuclease ABC subunit B [K03702]
- uvrC (YBT020_22220): excinuclease ABC subunit C [K03703]
- YBT020_01560: ATP-dependent DNA helicase PcrA [K03657; EC 5.6.2.4]
- YBT020_05775: helicase, UvrD/Rep family protein [K03657; EC 5.6.2.4]
- YBT020_06790: ATP-dependent DNA helicase [K03657; EC 5.6.2.4]
- YBT020_14040: UvrD/Rep helicase family protein [K03657; EC 5.6.2.4]
- YBT020_28024: helicase, UvrD/Rep family protein [K03657; EC 5.6.2.4]
- YBT020_22555: DNA polymerase I [K02335; EC 2.7.7.7]
- ligA (YBT020_01565): NAD-dependent DNA ligase LigA [K01972; EC 6.5.1.2]

This pathway is Nucleotide excision repair - Bacillus thuringiensis serovar finitimus YBT-020.
KEGG pathway btf03420
Class: Genetic Information Processing > Replication and repair
